De Novo Triacylglycerol Biosynthesis TG(15:0/18:0/24:1(15Z)) (SMP0064845, PW065855)

Organism: Mus musculus
Category: Metabolic

Description
A triglyceride (TG, triacylglycerol, TAG, or triacylglyceride) is an ester derived from glycerol and three fatty acids. Triglycerides are the main constituents of body fat in humans and other animals, as well as vegetable fat. They are also present in the blood to enable the bidirectional transference of adipose fat and blood glucose from the liver, and are a major component of human skin oils (Wikipedia). De novo biosynthesis of triglycerides is also known as the phosphatidic acid pathway, and it is mainly associated with the liver and adipose tissue. All membrane-localized enzymes are coloured dark green in the image. First, dihydroxyacetone phosphate (or glycerone phosphate) from glycolysis is used by the cytosolic enzyme glycerol-3-phosphate dehydrogenase [NAD(+)] to synthesize sn-glycerol 3-phosphate. Second, the mitochondrial outer membrane enzyme glycerol-3-phosphate acyltransferase esterifies an acyl-group to the sn-1 position of sn-glycerol 3-phosphate to form 1-acyl-sn-glycerol 3-phosphate (lysophosphatidic acid or LPA). The next three steps are localized to the endoplasmic reticulum membrane. The enzyme 1-acyl-sn-glycerol-3-phosphate acyltransferase converts LPA into phosphatidic acid (1,2-diacyl-sn-glycerol 3-phosphate) by esterifying an acyl-group to the sn-2 position of the glycerol backbone. Next, magnesium-dependent phosphatidate phosphatase catalyzes the conversion of phosphatidic acid into diacylglycerol. Last, the enzyme diacylglycerol O-acyltransferase synthesizes triacylglycerol from diacylglycerol and a fatty acyl-CoA.

Proteins
Diacylglycerol O-acyltransferase 1 (Dgat1, Q9Z2A7); Glycerol-3-phosphate acyltransferase 1, mitochondrial (Gpam, Q61586); Phosphatidate phosphatase LPIN1 (Lpin1, Q91ZP3); 1-acyl-sn-glycerol-3-phosphate acyltransferase beta (Agpat2, Q8K3K7); Glycerol-3-phosphate dehydrogenase [NAD(+)], cytoplasmic (Gpd1, P13707)

Metabolites
Coenzyme A; DG(15:0/18:0/0:0); Dihydroxyacetone phosphate; Glycerol 3-phosphate; Hydrogen Ion; LPA(15:0/0:0); NAD; NADH; Nervonoyl-CoA; PA(15:0/18:0); Pentadecanoyl-CoA; Phosphate; Stearoyl-CoA; TG(15:0/18:0/24:1(15Z)); Water

Steps
1. NADH + Dihydroxyacetone phosphate + Hydrogen Ion => NAD + Glycerol 3-phosphate; catalysed by Glycerol-3-phosphate dehydrogenase [NAD(+)], cytoplasmic (Gpd1)
2. Pentadecanoyl-CoA + Glycerol 3-phosphate => Coenzyme A + LPA(15:0/0:0); catalysed by Glycerol-3-phosphate acyltransferase 1, mitochondrial (Gpam)
3. Transport: LPA(15:0/0:0) [Mitochondrial Outer Membrane] => LPA(15:0/0:0) [Endoplasmic Reticulum Membrane]
4. Stearoyl-CoA + LPA(15:0/0:0) => Coenzyme A + PA(15:0/18:0); catalysed by 1-acyl-sn-glycerol-3-phosphate acyltransferase beta (Agpat2)
5. PA(15:0/18:0) + Water => DG(15:0/18:0/0:0) + Phosphate; catalysed by Phosphatidate phosphatase LPIN1 (Lpin1)
6. Nervonoyl-CoA + DG(15:0/18:0/0:0) => Coenzyme A + TG(15:0/18:0/24:1(15Z)); catalysed by Diacylglycerol O-acyltransferase 1 (Dgat1)

Linked pathways
Glycolysis via Dihydroxyacetone phosphate